MegaModel for ASV00007 from 2 GCFs (ModelSEED/ProjectNotebooks): Purine and Pyrimidine Biosynthesis
Organism: Akkermansia muciniphila ATCC BAA-835
18 reactions and 23 genes.
The model file names no subsystems; reactions are grouped by the subsystem or pathway that their identifiers have in BiGG, VMH, KEGG or MetaCyc, so a group may be only a fragment of its pathway.

1. Adenylosuccinate Synthase (ADSS), EC 6.3.4.4
   L-aspartate + IMP + GTP => N6-(1,2-Dicarboxyethyl)-AMP + GDP + 2 H+ + phosphate  (cytosol)
   Genes: 349741.6.2434.peg
   Rhea 15756; KEGG R01135; MetaNetX MNXR95495

2. adenylsuccinate lyase (ADSL1r), EC 4.3.2.2
   N6-(1,2-Dicarboxyethyl)-AMP <=> Fumarate + AMP  (cytosol)
   Genes: 349741.23.peg.2302
   Rhea 16856; KEGG R01083; MetaNetX MNXR95493

3. adenylosuccinate lyase (ADSL2r), EC 4.3.2.2
   (S)-2-[5-Amino-1-(5-phospho-D-ribosyl)imidazole-4-carboxamido]succinate <=> 5-Amino-1-(5-Phospho-D-ribosyl)imidazole-4-carboxamide + Fumarate  (cytosol)
   Genes: 349741.23.peg.2302
   MetaNetX MNXR95494

4. Phosphoribosylaminoimidazolecarboxamide Formyltransferase (AICART), EC 2.1.2.3
   10-Formyltetrahydrofolate + 5-Amino-1-(5-Phospho-D-ribosyl)imidazole-4-carboxamide <=> 5-Formamido-1-(5-phospho-D-ribosyl)imidazole-4-carboxamide + 5,6,7,8-Tetrahydrofolate  (cytosol)
   Genes: 349741.6.1368_12.peg
   Rhea 22195; KEGG R04560; MetaNetX MNXR95639

5. IMP Cyclohydrolase (IMPC), EC 2.1.2.3, 3.5.4.10
   H2O + IMP <=> 5-Formamido-1-(5-phospho-D-ribosyl)imidazole-4-carboxamide  (cytosol)
   Genes: 349741.6.1368_12.peg
   Rhea 18448; KEGG R01127; MetaNetX MNXR100783

6. aspartate carbamoyltransferase (ASPCT), EC 2.1.3.2
   Carbamoyl phosphate + L-aspartate => N-Carbamoyl-L-aspartate + H+ + phosphate  (cytosol)
   Genes: 349741.6.132_5.peg
   Rhea 20016; KEGG R01397; MetaNetX MNXR96080

7. Dihydroorotase (DHORTS), EC 3.5.2.3
   (S)-dihydroorotate + H2O <=> N-Carbamoyl-L-aspartate + H+  (cytosol)
   Genes: 349741.6.131_6.peg or 349741.6.2311_6.peg
   Rhea 24299; KEGG R01993; MetaNetX MNXR97428

8. CTP Synthase (Glutamine) (CTPS2), EC 6.3.4.2
   ATP + L-glutamine + H2O + UTP => ADP + CTP + L-glutamate + 2 H+ + phosphate  (cytosol)
   Genes: 349741.6.199_19.peg
   Rhea 26429; KEGG R00573; MetaNetX MNXR96945

9. dihydoorotic acid dehydrogenase (quinone8) (DHORD2), EC 1.3.5.2
   (S)-dihydroorotate + Ubiquinone-8 => Orotate + Ubiquinol-8  (cytosol)
   Genes: 349741.6.428_7.peg
   MetaNetX MNXR68704

10. dihydroorotic acid (menaquinone-8) (DHORD5), EC 1.3.5.2
   (S)-dihydroorotate + Menaquinone 8 => Menaquinol 8 + Orotate  (cytosol)
   Genes: 349741.6.428_7.peg
   MetaNetX MNXR26702

11. guanylate kinase (GMPdATP) (GK2), EC 2.7.4.8
   dATP + GMP <=> dADP + GDP  (cytosol)
   Genes: 349741.23.peg.1758
   MetaNetX MNXR69139

12. Glutamine Phosphoribosyldiphosphate Amidotransferase (GLUPRT), EC 2.4.2.14
   L-glutamine + H2O + 5-Phospho-alpha-D-ribose 1-diphosphate => 5-Phospho-beta-D-ribosylamine + L-glutamate + Diphosphate  (cytosol)
   Genes: 349741.6.523.peg
   Rhea 14908; KEGG R01072; MetaNetX MNXR100287

13. IMP Dehydrogenase (IMPD), EC 1.1.1.205
   H2O + IMP + NAD+ => Xanthosine 5-phosphate + H+ + NADH  (cytosol)
   Genes: 349741.6.838_19.peg
   Rhea 11711; KEGG R01130; MetaNetX MNXR100830

14. Orotidine-5-Phosphate Decarboxylase (OMPDC), EC 4.1.1.23
   Orotidine 5-phosphate + H+ => CO2 + UMP  (cytosol)
   Genes: 349741.6.1386_14.peg
   Rhea 11599; KEGG R00965; MetaNetX MNXR102190

15. phosphoribosylaminoimidazolesuccinocarboxamide synthase (PRASCSi), EC 6.3.2.6
   5-amino-1-(5-phospho-D-ribosyl)imidazole-4-carboxylate + L-aspartate + ATP => (S)-2-[5-Amino-1-(5-phospho-D-ribosyl)imidazole-4-carboxamido]succinate + ADP + H+ + phosphate  (cytosol)
   Genes: 349741.6.600_10.peg
   MetaNetX MNXR103158

16. Phosphoribosylformylglycinamidine Synthase (PRFGS), EC 6.3.5.3
   ATP + N2-Formyl-N1-(5-phospho-D-ribosyl)glycinamide + L-glutamine + H2O => ADP + 2-(Formamido)-N1-(5-phospho-D-ribosyl)acetamidine + L-glutamate + H+ + phosphate  (cytosol)
   Genes: 349741.6.602_5.peg or 349741.6.603_6.peg
   MetaNetX MNXR103165

17. phosphoribosylaminoimidazole synthase (PRAIS), EC 6.3.3.1
   2-(Formamido)-N1-(5-phospho-D-ribosyl)acetamidine + ATP => ADP + 5-amino-1-(5-phospho-D-ribosyl)imidazole + 2 H+ + phosphate  (cytosol)
   Genes: 349741.6.522_8.peg
   MetaNetX MNXR103157

18. yUMP synthetase (YUMPS), EC 4.2.1.70
   alpha-D-Ribose 5-phosphate + uracil <=> Pseudouridine 5-phosphate + H2O  (cytosol)
   Genes: ((349741.23.peg.451 or 349741.23.peg.1873 or 349741.23.peg.287) and 349741.23.peg.880) or (349741.23.peg.1705 and (349741.23.peg.1704 or 349741.23.peg.11))
   MetaNetX MNXR70083